Cardiolipin Biosynthesis CL(15:0/a-15:0/18:2(9Z,11Z)/22:0) (SMP0662895)

Organism: Rattus norvegicus
Category: Metabolite Pathway / Metabolic
Propagated by homology from SMP0222381

Summary:
Cardiolipin (CL) is an important component of the inner mitochondrial membrane where it constitutes about 20% of the total lipid composition. It is essential for the optimal function of numerous enzymes that are involved in mitochondrial energy metabolism (Wikipedia). Cardiolipin biosynthesis occurs mainly in the mitochondria, but there also exists an alternative synthesis route for CDP-diacylglycerol that takes place in the endoplasmic reticulum. This second route may supplement this pathway. All membrane-localized enzymes are coloured dark green in the image. First, dihydroxyacetone phosphate (or glycerone phosphate) from glycolysis is used by the cytosolic enzyme glycerol-3-phosphate dehydrogenase [NAD(+)] to synthesize sn-glycerol 3-phosphate. Second, the mitochondrial outer membrane enzyme glycerol-3-phosphate acyltransferase esterifies an acyl-group to the sn-1 position of sn-glycerol 3-phosphate to form 1-acyl-sn-glycerol 3-phosphate (lysophosphatidic acid or LPA). Third, the enzyme 1-acyl-sn-glycerol-3-phosphate acyltransferase converts LPA into phosphatidic acid (PA or 1,2-diacyl-sn-glycerol 3-phosphate) by esterifying an acyl-group to the sn-2 position of the glycerol backbone. PA is then transferred to the inner mitochondrial membrane to continue cardiolipin synthesis. Fourth, magnesium-dependent phosphatidate cytidylyltransferase catalyzes the conversion of PA into CDP-diacylglycerol. Fifth, CDP-diacylglycerol--glycerol-3-phosphate 3-phosphatidyltransferase synthesizes phosphatidylglycerophosphate (PGP). Sixth, phosphatidylglycerophosphatase and protein-tyrosine phosphatase dephosphorylates PGP to form phosphatidylglycerol (PG). Last, cardiolipin synthase catalyzes the synthesis of cardiolipin by transferring a phosphatidyl group from a second CDP-diacylglycerol to PG. It requires a divalent metal cation cofactor.

References:
PMID 15057822, PMID 22673903, PMID 15489334, PMID 15632090